One subsystem of Path2Models BMID000000141512, a genome-scale metabolic model of Sphingopyxis alaskensis (strain DSM 13593 / LMG 18877 / RB2256): 3 reactions and 4 genes.
The model assigns no subsystems; reactions are grouped by the KEGG pathway of their KEGG reaction, so a group may be only a fragment of its pathway. Arrows are two-way because the pipeline did not curate directions.

reaction | equation | compartment | EC | gene rule | PMID
L-Valine:2-oxoglutarate aminotransferase | 3-methyl-2-oxobutanoate + L-glutamate <=> L-valine zwitterion + 2-oxoglutarate | intracellular | 2.6.1.42, 2.6.1.6 | Sala_0047 or Sala_1521 or Sala_1973 or MetaCyc_GHHY_47_MONOMER | -
L-Isoleucine:2-oxoglutarate aminotransferase | 2-oxoglutarate + L-isoleucine zwitterion <=> (S)-3-methyl-2-oxovalerate + L-glutamate | intracellular | 2.6.1.42, 2.6.1.67 | Sala_0047 or Sala_1521 or Sala_1973 or MetaCyc_GHHY_47_MONOMER | -
L-Leucine:2-oxoglutarate aminotransferase | 4-methyl-2-oxopentanoate + L-glutamate <=> L-leucine zwitterion + 2-oxoglutarate | intracellular | 2.6.1.42, 2.6.1.6, 2.6.1.67 | Sala_0047 or Sala_1521 or Sala_1973 or MetaCyc_GHHY_47_MONOMER | -

Subsystem: Glucosinolate biosynthesis